jasmonoyl-amino acid conjugates biosynthesis I in an organism or community that the file does not name
Subsystem of Model Exported from COBRA Toolbox (FLAGlab/MetaPeNTACore), a genome-scale metabolic model of an organism or community that the file does not name. It holds 3 reactions and 5 genes.
The model file names no subsystems; reactions are grouped by the subsystem or pathway that their identifiers have in BiGG, VMH, KEGG or MetaCyc, so a group may be only a fragment of its pathway.

- ATP + (-)-jasmonate + L-isoleucine -> H+ + AMP + diphosphate + (-)-jasmonoyl-L-isoleucine in the cytosol. RXN-10435 (EC 6.3.-.-), encoded by G_PHVUL.009G127200 or G_PHVUL.006G110900 or G_PHVUL.011G113000 or G_PHVUL.005G106500 or G_PHVUL.010G111400.
- ATP + L-valine + jasmonic acid -> H+ + AMP + diphosphate + a jasmonate-valine in the cytosol. RXN-10457, no gene assigned.
- ATP + L-isoleucine + jasmonic acid -> H+ + AMP + diphosphate + Jasmonoyl-Isoleucines in the cytosol. RXN-10435, no gene assigned.

Genes: G_PHVUL.009G127200, G_PHVUL.006G110900, G_PHVUL.011G113000, G_PHVUL.005G106500, G_PHVUL.010G111400